# Nucleotide metabolism - Coffea arabica (coffee)
KEGG pathway carb01232
Organism: Coffea arabica (coffee) (Eukaryotes > Plants > Eudicots > Madder family)
Genes are placed on KEGG's reference pathway by orthology. The organism may not use every step.
Only part of this genome's gene assignments is listed here.
Class: Pathway map

Deoxyribonucleotide biosynthesis, ADP/GDP/CDP/UDP => dATP/dGTP/dCTP/dUTP (module M00053, partly present):
Step 1: ADP => dADP. Reaction R02017.
Step 2: dADP <=> dATP. ATP + dADP <=> ADP + dATP (R01137, EC 2.7.4.6). Catalysed by nucleoside-diphosphate kinase: 113703916.
Step 3: New starting compound: GDP => dGDP. Reaction R02019.
Step 4: dGDP <=> dGTP. ATP + dGDP <=> ADP + dGTP (R01857, EC 2.7.4.6). Catalysed by nucleoside-diphosphate kinase: 113703916.
Step 5: New starting compound: CDP => dCDP. Reaction R02024.
Step 6: dCDP <=> dCTP. ATP + dCDP <=> ADP + dCTP (R02326, EC 2.7.4.6). Catalysed by nucleoside-diphosphate kinase: 113703916.
Step 7: New starting compound: UDP <=> dUDP. Reaction R02018.
Step 8: dUDP <=> dUTP. ATP + dUDP <=> ADP + dUTP (R02331, EC 2.7.4.6). Catalysed by nucleoside-diphosphate kinase: 113703916.

Guanine ribonucleotide biosynthesis, IMP => GDP,GTP (module M00050, partly present):
Step 1: IMP => Xanthosine 5'-phosphate. Reaction R01130.
Step 2: Xanthosine 5'-phosphate => GMP. ATP + Xanthosine 5'-phosphate + Ammonia <=> AMP + Diphosphate + GMP (R01230, EC 6.3.5.2). Catalysed by GMP synthase (glutamine-hydrolysing): 140013612. Alternatively: ATP + Xanthosine 5'-phosphate + L-Glutamine + H2O <=> AMP + Diphosphate + GMP + L-Glutamate (R01231, EC 6.3.5.2). Catalysed by GMP synthase (glutamine-hydrolysing): 140013612.
Step 3: GMP <=> GDP. Reaction R00332.
Step 4: GDP <=> GTP. ATP + GDP <=> ADP + GTP (R00330, EC 2.7.4.6). Catalysed by nucleoside-diphosphate kinase: 113703916.

Pyrimidine ribonucleotide biosynthesis, UMP => UDP/UTP,CDP/CTP (module M00052, partly present):
Step 1: UMP <=> UDP. ATP + UMP <=> ADP + UDP (R00158, EC 2.7.4.14). Catalysed by UMP-CMP kinase: 113703344.
Step 2: UDP <=> UTP. ATP + UDP <=> ADP + UTP (R00156, EC 2.7.4.6). Catalysed by nucleoside-diphosphate kinase: 113703916.
Step 3: UTP => CTP. Reaction R00571 or R00573.
Step 4: CTP <=> CDP. ATP + CDP <=> ADP + CTP (R00570, EC 2.7.4.6). Catalysed by nucleoside-diphosphate kinase: 113703916.

Further reactions:
  dTDP <=> dTTP. ATP + dTDP <=> ADP + dTTP (R02093, EC 2.7.4.6). Catalysed by nucleoside-diphosphate kinase: 113703916.
  IMP => Inosine. IMP + H2O <=> Inosine + Orthophosphate (R01126, EC 3.1.3.5). Catalysed by 5'/3'-nucleotidase: 113734128.
  AMP => Adenosine. AMP + H2O <=> Adenosine + Orthophosphate (R00183, EC 3.1.3.5). Catalysed by 5'/3'-nucleotidase: 113734128.
  Hypoxanthine => Xanthine. Hypoxanthine + NAD+ + H2O <=> Xanthine + NADH + H+ (R01768, EC 1.17.1.4). Catalysed by xanthine dehydrogenase/oxidase: 113699931, 113701417.
  Hypoxanthine => Xanthine. Hypoxanthine + Oxygen + H2O <=> Xanthine + Hydrogen peroxide (R01769, EC 1.17.3.2). Catalysed by xanthine dehydrogenase/oxidase: 113699931, 113701417.
  ADP <=> ATP. ATP + NDP <=> ADP + Nucleoside triphosphate (R00331, EC 2.7.4.6). Catalysed by nucleoside-diphosphate kinase: 113703916.
  GMP => Guanosine. GMP + H2O <=> Guanosine + Orthophosphate (R01227, EC 3.1.3.5). Catalysed by 5'/3'-nucleotidase: 113734128.
  ADP => AMP. ADP + H2O <=> AMP + Orthophosphate (R00122, EC 3.6.1.5). Catalysed by apyrase: 113736392; apyrase: 113710343.
  Adenine <=> AMP. AMP + Diphosphate <=> Adenine + 5-Phospho-alpha-D-ribose 1-diphosphate (R00190, EC 2.4.2.7). Catalysed by adenine phosphoribosyltransferase: 113703186, 113706331.
  GDP => GMP. GDP + H2O <=> GMP + Orthophosphate (R00328, EC 3.6.1.5). Catalysed by apyrase: 113736392; apyrase: 113710343.
  dGMP => Deoxyguanosine. dGMP + H2O <=> Deoxyguanosine + Orthophosphate (R01968, EC 3.1.3.5). Catalysed by 5'/3'-nucleotidase: 113734128.
  CDP => CMP. CDP + H2O <=> CMP + Orthophosphate (R00514, EC 3.6.1.5). Catalysed by apyrase: 113736392; apyrase: 113710343.
  UMP => Uridine. UMP + H2O <=> Uridine + Orthophosphate (R00963, EC 3.1.3.5). Catalysed by 5'/3'-nucleotidase: 113734128.
  Uridine => UMP. ATP + Uridine <=> ADP + UMP (R00964, EC 2.7.1.48). Catalysed by uridine kinase: 113743785.
  Uridine => UMP. GTP + Uridine <=> GDP + UMP (R00968, EC 2.7.1.48). Catalysed by uridine kinase: 113743785.
  Uridine => Uracil. Uridine + H2O <=> Uracil + D-Ribose (R01080, EC 3.2.2.3). Catalysed by uridine nucleosidase: 113697217, 113735213, 140037769.
  CMP => Cytidine. CMP + H2O <=> Cytidine + Orthophosphate (R00511, EC 3.1.3.5). Catalysed by 5'/3'-nucleotidase: 113734128.
  Cytidine => CMP. ATP + Cytidine <=> ADP + CMP (R00513, EC 2.7.1.48). Catalysed by uridine kinase: 113743785.
  CMP <=> CDP. ATP + CMP <=> ADP + CDP (R00512, EC 2.7.4.14). Catalysed by UMP-CMP kinase: 113703344.
  Cytidine => CMP. GTP + Cytidine <=> GDP + CMP (R00517, EC 2.7.1.48). Catalysed by uridine kinase: 113743785.
  dUMP => Deoxyuridine. dUMP + H2O <=> Deoxyuridine + Orthophosphate (R02102, EC 3.1.3.5). Catalysed by 5'/3'-nucleotidase: 113734128.
  Deoxyuridine => dUMP. ATP + Deoxyuridine <=> ADP + dUMP (R02099, EC 2.7.1.21). Catalysed by thymidine kinase: 113689982.
  dCMP => Deoxycytidine. dCMP + H2O <=> Deoxycytidine + Orthophosphate (R01664, EC 3.1.3.5). Catalysed by 5'/3'-nucleotidase: 113734128.
  dCMP <=> dCDP. ATP + dCMP <=> ADP + dCDP (R01665, EC 2.7.4.14). Catalysed by UMP-CMP kinase: 113703344.
  dTMP => Thymidine. dTMP + H2O <=> Thymidine + Orthophosphate (R01569, EC 3.1.3.5). Catalysed by 5'/3'-nucleotidase: 113734128.
  Thymidine => dTMP. ATP + Thymidine <=> ADP + dTMP (R01567, EC 2.7.1.21). Catalysed by thymidine kinase: 113689982.
  dTDP => dTMP. dTDP + H2O <=> dTMP + Orthophosphate (R02092, EC 3.6.1.5). Catalysed by apyrase: 113736392; apyrase: 113710343.
  dTTP => dTDP. dTTP + H2O <=> dTDP + Orthophosphate (R02095, EC 3.6.1.5). Catalysed by apyrase: 113736392; apyrase: 113710343.
  dTTP => dTMP. dTTP + H2O <=> dTMP + Diphosphate (R11323, EC 3.6.1.9). Catalysed by ectonucleotide pyrophosphatase/phosphodiesterase family member 1/3: 113694036.
  Adenosine <=> AMP. ATP + Adenosine <=> ADP + AMP (R00185, EC 2.7.1.20). Catalysed by adenosine kinase: 113695693, 140009304.
  Xanthosine 5'-phosphate => Xanthosine. Xanthosine 5'-phosphate + H2O <=> Xanthosine + Orthophosphate (R02719, EC 3.1.3.5). Catalysed by 5'/3'-nucleotidase: 113734128.
  ATP => ADP. ATP + H2O <=> ADP + Orthophosphate (R00086, EC 3.6.1.5). Catalysed by apyrase: 113736392; apyrase: 113710343.
  ATP => AMP. ATP + H2O <=> AMP + Diphosphate (R00087, EC 3.6.1.9). Catalysed by ectonucleotide pyrophosphatase/phosphodiesterase family member 1/3: 113694036.
  GTP => GDP. GTP + H2O <=> GDP + Orthophosphate (R00335, EC 3.6.1.5). Catalysed by apyrase: 113736392; apyrase: 113710343.
  GTP => GMP. GTP + H2O <=> GMP + Diphosphate (R00426, EC 3.6.1.9). Catalysed by ectonucleotide pyrophosphatase/phosphodiesterase family member 1/3: 113694036.
  UTP => UDP. UTP + H2O <=> UDP + Orthophosphate (R00159, EC 3.6.1.5). Catalysed by apyrase: 113736392; apyrase: 113710343.
  UTP => UMP. UTP + H2O <=> UMP + Diphosphate (R00662, EC 3.6.1.9). Catalysed by ectonucleotide pyrophosphatase/phosphodiesterase family member 1/3: 113694036.
  CTP => CMP. CTP + H2O <=> CMP + Diphosphate (R00515, EC 3.6.1.9). Catalysed by ectonucleotide pyrophosphatase/phosphodiesterase family member 1/3: 113694036.
  CTP => CDP. CTP + H2O <=> CDP + Orthophosphate (R00569, EC 3.6.1.5). Catalysed by apyrase: 113736392; apyrase: 113710343.
  XTP => Xanthosine 5'-phosphate. XTP + H2O <=> Xanthosine 5'-phosphate + Diphosphate (R02720, EC 3.6.1.66). Catalysed by XTP/dITP diphosphohydrolase: 113736706.
  dIDP <=> dITP. ATP + dIDP <=> ADP + dITP (R03530, EC 2.7.4.6). Catalysed by nucleoside-diphosphate kinase: 113703916.
  dITP => 2'-Deoxyinosine 5'-phosphate. dITP + H2O <=> 2'-Deoxyinosine 5'-phosphate + Diphosphate (R03531, EC 3.6.1.66). Catalysed by XTP/dITP diphosphohydrolase: 113736706.
  2'-Deoxyinosine 5'-phosphate => Deoxyinosine. 2'-Deoxyinosine 5'-phosphate + H2O <=> Deoxyinosine + Orthophosphate (R12958, EC 3.1.3.5). Catalysed by 5'/3'-nucleotidase: 113734128.
  ITP => IDP. ITP + H2O <=> IDP + Orthophosphate (R00719, EC 3.6.1.5). Catalysed by apyrase: 113736392; apyrase: 113710343.
  IDP <=> ITP. ATP + IDP <=> ADP + ITP (R00722, EC 2.7.4.6). Catalysed by nucleoside-diphosphate kinase: 113703916.
  IDP => IMP. IDP + H2O <=> IMP + Orthophosphate (R00961, EC 3.6.1.5). Catalysed by apyrase: 113736392; apyrase: 113710343.
  dAMP => Deoxyadenosine. dAMP + H2O <=> Deoxyadenosine + Orthophosphate (R02088, EC 3.1.3.5). Catalysed by 5'/3'-nucleotidase: 113734128.

Modules complete in this genome:
  Adenine ribonucleotide biosynthesis, IMP => ADP,ATP (M00049)
  Pyrimidine deoxyribonucleotide biosynthesis, UDP => dTTP (M00938)
